Cardiolipin Biosynthesis CL(a-13:0/a-25:0/i-12:0/a-21:0) (SMP0045046, PW045950)

Organism: Homo sapiens
Category: Disease

Summary
Cardiolipin (CL) is an important component of the inner mitochondrial membrane where it constitutes about 20% of the total lipid composition. It is essential for the optimal function of numerous enzymes that are involved in mitochondrial energy metabolism. (Wikipedia) Cardiolipin biosynthesis occurs mainly in the mitochondria, but there also exists an alternative synthesis route for CDP-diacylglycerol that takes place in the endoplasmic reticulum. This second route may supplement this pathway. All membrane-localized enzymes are coloured dark green in the image. First, dihydroxyacetone phosphate (or glycerone phosphate) from glycolysis is used by the cytosolic enzyme glycerol-3-phosphate dehydrogenase [NAD(+)] to synthesize sn-glycerol 3-phosphate. Second, the mitochondrial outer membrane enzyme glycerol-3-phosphate acyltransferase esterifies an acyl-group to the sn-1 position of sn-glycerol 3-phosphate to form 1-acyl-sn-glycerol 3-phosphate (lysophosphatidic acid or LPA). Third, the enzyme 1-acyl-sn-glycerol-3-phosphate acyltransferase converts LPA into phosphatidic acid (PA or 1,2-diacyl-sn-glycerol 3-phosphate) by esterifying an acyl-group to the sn-2 position of the glycerol backbone. PA is then transferred to the inner mitochondrial membrane to continue cardiolipin synthesis. Fourth, magnesium-dependent phosphatidate cytidylyltransferase catalyzes the conversion of PA into CDP-diacylglycerol. Fifth, CDP-diacylglycerol--glycerol-3-phosphate 3-phosphatidyltransferase synthesizes phosphatidylglycerophosphate (PGP). Sixth, phosphatidylglycerophosphatase and protein-tyrosine phosphatase dephosphorylates PGP to form phosphatidylglycerol (PG). Last, cardiolipin synthase catalyzes the synthesis of cardiolipin by transferring a phosphatidyl group from a second CDP-diacylglycerol to PG. It requires a divalent metal cation cofactor. Newly synthesized cardiolipins undergo remodeling, a process carried out by the enzyme tafazzin. A mutated tafazzin gene disrupts this post-synthetic remodeling and causes Barth syndrome (BTHS), an X-linked human disease (PMID: 16973164). BTHS patients seem to lack acyl specificity and consequently, many potential cardiolipin species can exist (PMID: 16226238).

Proteins
Phosphatidate cytidylyltransferase 2 (CDS2, O95674); Cardiolipin synthase (CRLS1, Q9UJA2); CDP-diacylglycerol--glycerol-3-phosphate 3-phosphatidyltransferase, mitochondrial (PGS1, Q32NB8); Glycerol-3-phosphate acyltransferase 1, mitochondrial (GPAM, Q9HCL2); Glycerol-3-phosphate dehydrogenase [NAD(+)], cytoplasmic (GPD1, P21695); Phosphatidylglycerophosphatase and protein-tyrosine phosphatase 1 (PTPMT1, Q8WUK0); 1-acyl-sn-glycerol-3-phosphate acyltransferase epsilon (AGPAT5, Q9NUQ2)

Metabolites
Anteisopentacosanoyl-CoA; Anteisotridecanoyl-CoA; CDP-DG(a-13:0/a-25:0); CDP-DG(i-12:0/a-21:0); CL(a-13:0/a-25:0/i-12:0/a-21:0); Coenzyme A; Cytidine monophosphate; Cytidine triphosphate; Dihydroxyacetone phosphate; Glycerol 3-phosphate; Hydrogen Ion; LPA(a-13:0/0:0); NAD; NADH; PA(a-13:0/a-25:0); PG(a-13:0/a-25:0); PGP(a-13:0/a-25:0); Phosphate; Pyrophosphate; Water

Steps
1. NADH + Dihydroxyacetone phosphate + Hydrogen Ion => NAD + Glycerol 3-phosphate; catalyst: Glycerol-3-phosphate dehydrogenase [NAD(+)], cytoplasmic (GPD1)
2. Anteisotridecanoyl-CoA + Glycerol 3-phosphate => Coenzyme A + LPA(a-13:0/0:0); catalyst: Glycerol-3-phosphate acyltransferase 1, mitochondrial (GPAM)
3. Anteisopentacosanoyl-CoA + LPA(a-13:0/0:0) => Coenzyme A + PA(a-13:0/a-25:0); catalyst: 1-acyl-sn-glycerol-3-phosphate acyltransferase epsilon (AGPAT5)
4. Cytidine triphosphate + PA(a-13:0/a-25:0) => CDP-DG(a-13:0/a-25:0) + Pyrophosphate; catalyst: Phosphatidate cytidylyltransferase 2 (CDS2); EC 2.7.7.41
5. CDP-DG(a-13:0/a-25:0) + Glycerol 3-phosphate => PGP(a-13:0/a-25:0) + Cytidine monophosphate; catalyst: CDP-diacylglycerol--glycerol-3-phosphate 3-phosphatidyltransferase, mitochondrial (PGS1); EC 2.7.8.5
6. PGP(a-13:0/a-25:0) + Water => PG(a-13:0/a-25:0) + Phosphate; catalyst: Phosphatidylglycerophosphatase and protein-tyrosine phosphatase 1 (PTPMT1)
7. PG(a-13:0/a-25:0) + CDP-DG(i-12:0/a-21:0) => Cytidine monophosphate + CL(a-13:0/a-25:0/i-12:0/a-21:0); catalyst: Cardiolipin synthase (CRLS1)

Linked pathways
Glycolysis via Dihydroxyacetone phosphate

References
PMID 16678169, PMID 21173190, PMID 22409430, PMID 18238778, PMID 16460752, PMID 24549054, PMID 7772607, PMID 14702039, PMID 17974005